One subsystem of Shewanella_SEED_model (YongNie-PKU/GSMM-models), a genome-scale metabolic model of an organism or community that the file does not name: 13 reactions and 17 genes.
The model file names no subsystems; reactions are grouped by the subsystem or pathway that their identifiers have in BiGG, VMH, KEGG or MetaCyc, so a group may be only a fragment of its pathway.

1. Glycerate NAD plus oxidoreductase, EC 1.1.1.60
   NAD + Glycerate ⇌ NADH + H+ + Tartronate semialdehyde  (cytosol_0)
   Genes: AAN55796.1 or AAN55796.1

2. Glycerate NADP plus oxidoreductase, EC 1.1.1.60
   NADP + Glycerate ⇌ NADPH + H+ + Tartronate semialdehyde  (cytosol_0)
   Genes: AAN55796.1 or AAN55796.1

3. isocitrate glyoxylate lyase succinate forming, EC 4.1.3.1
   Isocitrate ⇌ Succinate + Glyoxalate  (cytosol_0)
   Genes: AAN54545.1

4. 4 hydroxy 2 oxoglutarate glyoxylate lyase pyruvate forming, EC 4.1.3.16, 4.1.3.42
   4-Hydroxy-2-oxoglutarate ⇌ Pyruvate + Glyoxalate  (cytosol_0)
   Genes: (AAN55517.1 and AAN55517.1) or AAN55517.1

5. 2 oxoglutarate glyoxylate succinaldehydetransferase decarboxylating, EC 2.2.1.5
   CO2 + 2-Hydroxy-3-oxoadipate ⇌ 2-Oxoglutarate + Glyoxalate + H+  (cytosol_0)
   Genes: AAN57533.1

6. L-Glutamate:ferredoxin oxidoreductase (transaminating), EC 1.4.7.1
   2 L-Glutamate + 2 Oxidizedferredoxin ⇌ 2-Oxoglutarate + L-Glutamine + 2 H+ + 2 Reducedferredoxin  (cytosol_0)
   Genes: AAN53826.1

7. rxn03440, EC 4.2.1.148
   L-erythro-3-Methylmalyl-CoA ⇌ H2O + Mesaconyl-CoA  (cytosol_0)
   Genes: AAN56883.1 or AAN53108.1 or AAN53652.1 or AAN56095.2

8. Oxalate:CoA ligase (AMP-forming), EC 6.2.1.8
   ATP + CoA + Oxalate ⇌ PPi + AMP + Oxalyl-CoA  (cytosol_0)
   Genes: AAN54386.1

9. 10-Formyltetrahydrofolate amidohydrolase, EC 3.5.1.10
   H2O + 10-Formyltetrahydrofolate → Formate + H+ + Tetrahydrofolate  (cytosol_0)
   Genes: AAN54679.2

10. Formate:NAD+ oxidoreductase, EC 1.17.1.9, 1.2.1.2
   NAD + Formate → NADH + CO2  (cytosol_0)
   Genes: AAN53188.1 or AAN53189.1 or AAN53190.1

11. glycine synthase, EC 1.4.4.2, 1.8.1.4, 2.1.2.10
   NAD + Glycine + Tetrahydrofolate ⇌ NADH + CO2 + NH3 + 5-10-Methylenetetrahydrofolate  (cytosol_0)
   Genes: AAN55787.1

12. 2-Phosphoglycolate phosphohydrolase, EC 3.1.3.18
   H2O + 2-Phosphoglycolate → Phosphate + Glycolate  (cytosol_0)
   Genes: AAN53378.1

13. hydroxypyruvate carboxy lyase glycolaldehyde forming, EC 4.1.1.40
   H+ + Hydroxypyruvate ⇌ CO2 + Glycolaldehyde  (cytosol_0)
   Genes: AAN53170.1

Subsystem: Glyoxylate and dicarboxylate metabolism